Path2Models BMID000000141605: Thiamine metabolism
Organism: Fervidobacterium nodosum (strain ATCC 35602 / DSM 5306 / Rt17-B1)
8 reactions and 6 genes.
The model assigns no subsystems; reactions are grouped by the KEGG pathway of their KEGG reaction, so a group may be only a fragment of its pathway. Arrows are two-way because the pipeline did not curate directions.

1. ATP:thiamine-diphosphate phosphotransferase, EC 2.7.4.15, 2.7.6.2
   Thiamin triphosphate + ADP <-> ATP + Thiamine diphosphate  (intracellular)
   Genes: Fnod_0949

2. ATP:thiamine diphosphotransferase, EC 2.7.6.2
   H(+) + AMP + Thiamine diphosphate <-> ATP + Thiamine  (intracellular)
   Genes: Fnod_0949

3. Thiamin-triphosphate phosphohydrolase, EC 3.6.1.28
   Thiamin triphosphate + H2O <-> H(+) + Thiamine diphosphate + phosphate  (intracellular)
   Genes: Fnod_0949

4. R07461
   [Enzyme]-S-sulfanylcysteine + C15813 <-> C15814  (intracellular)
   Genes: Fnod_0763

5. ATP:4-amino-2-methyl-5-phosphomethylpyrimidine phosphotransferase, EC 2.7.4.7
   2-Methyl-4-amino-5-hydroxymethylpyrimidine diphosphate + ADP <-> ATP + 4-amino-2-methyl-5-phosphonatomethylpyrimidine(2-)  (intracellular)
   Genes: Fnod_1419

6. ATP:4-amino-5-hydroxymethyl-2-methylpyrimidine 5-phosphotransferase, EC 2.7.1.49
   H(+) + ADP + 4-amino-2-methyl-5-phosphonatomethylpyrimidine(2-) <-> ATP + 4-amino-5-hydroxymethyl-2-methylpyrimidine  (intracellular)
   Genes: Fnod_1419

7. R03472
   4-amino-5-hydroxymethyl-2-methylpyrimidine <-> 5-amino-1-(5-phosphonato-D-ribosyl)imidazol-3-ium  (intracellular)
   Genes: Fnod_1421

8. 1-Deoxy-D-xylulose-5-phosphate pyruvate-lyase (carboxylating), EC 2.2.1.7
   H(+) + pyruvate + D-glyceraldehyde 3-phosphate <-> CO(2) + 1-deoxy-D-xylulose 5-phosphate(2-)  (intracellular)
   Genes: Fnod_1517 or MetaCyc_GC5M_1569_MONOMER

Genes: Fnod_0949, Fnod_0763, Fnod_1421, Fnod_1419, Fnod_1517, MetaCyc_GC5M_1569_MONOMER